Methane metabolism - Chryseobacterium sp. 3008163
KEGG pathway chrs00680
Organism: Chryseobacterium sp. 3008163 (Prokaryotes > Bacteria > Bacteroidota > Chryseobacterium)
Derived from the reference map by orthology, which does not show that the pathway is active here.
Only part of this genome's gene assignments is listed here.
Class: Metabolism > Energy metabolism

## Formaldehyde assimilation, xylulose monophosphate pathway (module M00344, partly present)
(1) Formaldehyde => Glycerone. Reaction R01440.
(2) Glycerone => Glycerone phosphate. Reaction R01011.
(3) Glycerone phosphate <=> D-Fructose 1,6-bisphosphate. D-Fructose 1,6-bisphosphate <=> Glycerone phosphate + D-Glyceraldehyde 3-phosphate (R01068, EC 4.1.2.13). Catalysed by fructose-bisphosphate aldolase, class II: EAG08_10810.
(4) D-Fructose 1,6-bisphosphate => D-Fructose 6-phosphate. D-Fructose 1,6-bisphosphate + H2O <=> D-Fructose 6-phosphate + Orthophosphate (R00762, EC 3.1.3.11). Catalysed by fructose-1,6-bisphosphatase I: EAG08_05285.

## Further reactions
* Glycine => L-Serine. 5,10-Methylenetetrahydrofolate + Glycine + H2O <=> Tetrahydrofolate + L-Serine (R00945, EC 2.1.2.1). Catalysed by glycine hydroxymethyltransferase: EAG08_06185.
* 2-Phospho-D-glycerate <=> Phosphoenolpyruvate. 2-Phospho-D-glycerate <=> Phosphoenolpyruvate + H2O (R00658, EC 4.2.1.11). Catalysed by enolase 1/2/3: EAG08_08760.
* Phosphoenolpyruvate => Oxaloacetate. Orthophosphate + Oxaloacetate <=> H2O + Phosphoenolpyruvate + CO2 (R00345, EC 4.1.1.31). Catalysed by phosphoenolpyruvate carboxylase: EAG08_02450.
* Oxaloacetate => (S)-Malate. (S)-Malate + NAD+ <=> Oxaloacetate + NADH + H+ (R00342, EC 1.1.1.37). Catalysed by malate dehydrogenase: EAG08_05700.
* Coenzyme M 7-mercaptoheptanoylthreonine-phosphate heterodisulfide => Coenzyme B + Coenzyme M. Coenzyme M 7-mercaptoheptanoylthreonine-phosphate heterodisulfide + Dihydromethanophenazine <=> Coenzyme B + Coenzyme M + Methanophenazine (R04540, EC 1.8.98.1). Catalysed by heterodisulfide reductase subunit D: EAG08_12580.
* Acetate <=> Acetyl-CoA. ATP + Acetate + CoA <=> AMP + Diphosphate + Acetyl-CoA (R00235, EC 6.2.1.1). Catalysed by acetyl-CoA synthetase: acs (EAG08_02280).
* (2R)-3-Sulfolactate => 3-Sulfopyruvate. (2R)-3-Sulfolactate + NAD+ <=> 3-Sulfopyruvate + NADH + H+ (R07136, EC 1.1.1.37). Catalysed by malate dehydrogenase: EAG08_05700.
* D-Fructose 6-phosphate => D-Fructose 1,6-bisphosphate. ATP + D-Fructose 6-phosphate <=> ADP + D-Fructose 1,6-bisphosphate (R00756, EC 2.7.1.11). Catalysed by 6-phosphofructokinase 1: pfkA (EAG08_07625).
* 3-Phospho-D-glycerate => 3-Phosphonooxypyruvate. 3-Phospho-D-glycerate + NAD+ <=> 3-Phosphonooxypyruvate + NADH + H+ (R01513, EC 1.1.1.95). Catalysed by D-3-phosphoglycerate dehydrogenase / 2-oxoglutarate reductase: EAG08_02750, EAG08_20405.
* L-Serine => 5,10-Methylenetetrahydromethanopterin. L-Serine + 5,6,7,8-Tetrahydromethanopterin <=> 5,10-Methylenetetrahydromethanopterin + Glycine + H2O (R09099, EC 2.1.2.1). Catalysed by glycine hydroxymethyltransferase: EAG08_06185.
* 2-Phospho-D-glycerate <=> 3-Phospho-D-glycerate (R01518, EC 5.4.2.12). Catalysed by 2,3-bisphosphoglycerate-independent phosphoglycerate mutase: EAG08_20745.
* Pyruvate => Phosphoenolpyruvate. ATP + Pyruvate + H2O <=> AMP + Phosphoenolpyruvate + Orthophosphate (R00199, EC 2.7.9.2). Catalysed by pyruvate, water dikinase: EAG08_02620.
* Methylamine => N-Methyl-L-glutamate. Methylamine + L-Glutamate <=> Ammonia + N-Methyl-L-glutamate (R01586, EC 2.1.1.21). Catalysed by methylamine---glutamate N-methyltransferase subunit A: EAG08_06105.
